One subsystem of curated_model_2017_09_19_13:24:49 (gulermalaria/iPfal17_curation), a genome-scale metabolic model of an organism or community that the file does not name: 5 reactions and 5 genes.
The model file names no subsystems; reactions are grouped by the subsystem or pathway that their identifiers have in BiGG, VMH, KEGG or MetaCyc, so a group may be only a fragment of its pathway.

1. Carbamoyl-phosphate synthase (ammonia) (mitochondria, EC 6.3.4.16, 6.3.5.5
   2 ATP + Bicarbonate + Ammonium => 2 ADP + Carbamoyl_phosphate + 2 H + Phosphate  (cytoplasm)
   Genes: PF13_0044

2. glutamate synthase (NADH), EC 1.4.1.14
   2_Oxoglutarate + L_Glutamine + H + Nicotinamide adenine dinucleotide reduced => 2 L_Glutamate + NAD+  (cytoplasm)
   Genes: PF14_0334

3. Glutamate-ammonia ligase, EC 6.3.1.2
   ATP + L_Glutamate + Ammonium => ADP + L_Glutamine + H + Phosphate  (cytoplasm)
   Genes: PFI1110w

4. Glutamate dehydrogenase  NAD, EC 1.4.1.2, 1.4.1.3, 1.4.1.4
   L_Glutamate + H2O + NAD+ => 2_Oxoglutarate + Nicotinamide adenine dinucleotide reduced + Ammonia  (cytoplasm)
   Genes: PF08_0132

5. Glutamate dehydrogenase (NADP), EC 1.4.1.13, 1.4.1.3, 1.4.1.4
   L_Glutamate + H2O + NADP+ <=> 2_Oxoglutarate + Nicotinamide adenine dinucleotide phosphate reduced + Ammonia  (cytoplasm)
   Genes: PF14_0164

Subsystem: Glutamate metabolism